No description (dengxiao01/model_contorl): genome-scale metabolic model of Clostridium acetobutylicum ATCC 824
File rhea_CLOAB.COBRA-sbml3.xml in the GitHub repository dengxiao01/model_contorl.
Description: No description
Organism: Clostridium acetobutylicum (strain ATCC 824 / DSM 792 / JCM 1419 / LMG 5710 / VKM B-1787) (Strain: ATCC 824 / DSM 792 / JCM 1419 / LMG 5710 / VKM B-1787)
Lineage: Bacteria, Firmicutes, Clostridia, Eubacteriales, Clostridiaceae, Clostridium

The model has 291 reactions, 486 metabolites and 301 genes. Metabolites by compartment: generic compartment 1 486.
The model file names no subsystems; reactions are grouped by the subsystem or pathway that their identifiers have in BiGG, VMH, KEGG or MetaCyc, so a group may be only a fragment of its pathway.

Subsystems (reactions, genes):
- Reactions with no subsystem: 108, 119
- Cofactor and Prosthetic Group Biosynthesis: 20, 20
- Nucleotide Salvage Pathway: 20, 17
- Arginine and proline metabolism: 11, 13
- Cell Envelope Biosynthesis: 11, 11
- Purine and Pyrimidine Biosynthesis: 11, 10
- Histidine metabolism: 10, 11
- Alternate Carbon Metabolism: 8, 7
- Glycolysis / Gluconeogenesis: 8, 9
- Tyrosine, Tryptophan, and Phenylalanine Metabolism: 4, 4
- Peptidoglycan biosynthesis: 3, 4
- Valine, leucine, and isoleucine metabolism: 3, 3
- Butanoate metabolism: 3, 4
- Folate Metabolism: 3, 2
- Pyruvate metabolism: 3, 3
- Threonine and Lysine Metabolism: 2, 2
- Amino acid metabolism: Proline and Arginine metabolism: 2, 3
- Phenylalanine, tyrosine and tryptophan biosynthesis: 2, 2
- Lysine biosynthesis: 2, 3
- Methane metabolism: 2, 2
- Porphyrin and chlorophyll metabolism: 2, 2
- Pentose phosphate pathway: 2, 2
- Amino acid metabolism: Lysine biosynthesis: 2, 3
- Thiamine metabolism: 2, 2
- Starch and sucrose metabolism: 2, 2
- Pentose and glucuronate interconversions: 2, 3
- Galactose metabolism: 2, 2
- Biosynthesis of steroids: 2, 2
- Murein Recycling: 2, 2
- Purine metabolism: 2, 2
- Glutamate metabolism: 1, 2
- Glutamate metabolism;Glutathione metabolism: 1, 1
- Methylglyoxal Metabolism: 1, 1
- Glycolysis/Gluconeogenesis/Entner-Doudoroff pathway: 1, 2
- Cofactor biosynthesis: Thiamine (B1): 1, 1
- Pyrimidine metabolism: 1, 1
- Lipopolysaccharide biosynthesis: 1, 1
- thiamine diphosphate biosynthesis I (E. coli): 1, 1
- superpathway of hexuronide and hexuronate degradation: 1, 1
- molybdenum cofactor biosynthesis: 1, 1
- CDP-diacylglycerol biosynthesis III: 1, 1
- Cysteine and methionine metabolism: 1, 1
- Oxidative Phosphorylation: 1, 1
- S-adenosyl-L-methionine cycle I: 1, 1
- Glycine, serine and threonine metabolism: 1, 2
- D-Glutamine and D-glutamate metabolism: 1, 1
- Lysine degradation: 1, 2
- superpathway of adenosylcobalamin salvage from cobinamide I: 1, 1
- Amino sugar and nucleotide sugar metabolism: 1, 1
- pyridoxal 5'-phosphate biosynthesis II: 1, 2
- Biomass and maintenance functions: 1, 4
- nickel cofactor biosynthesis: 1, 1
- Pantothenate and CoA biosynthesis: 1, 1
- Glycine and Serine Metabolism: 1, 1
- Methionine Metabolism: 1, 1
- NAD Metabolism: 1, 1
- Purine metabolism (De novo): 1, 1
- Tryptophan metabolism: 1, 1
- Methionine metabolism;Urea cycle and metabolism of amino groups: 1, 1
- Amino acids and related molecules: 1, 1
- Cofactor and Prosthetic Group Biosynthesis, Pantothenate and CoA Biosynthesis: 1, 1
- Alanine and Aspartate Metabolism: 1, 2
- ROS Detoxification: 1, 1
- Nucleotides: 1, 1
- Glycerophospholipid metabolism: 1, 1